iSynCJ816 (SBRG/bigg_models_data): Porphyrin and chlorophyll metabolism
Organism: Synechocystis sp. PCC 6803
19 reactions and 18 genes.
The model file names no subsystems; reactions are grouped by the subsystem or pathway that their identifiers have in BiGG, VMH, KEGG or MetaCyc, so a group may be only a fragment of its pathway.

reaction | equation | compartment | EC | gene rule | PMID
MPML: Mg-protoporphyrin IX magnesium-lyase | ATP + H2O + Magnesium cation + Protoporphyrin ⇌ ADP + 3 H+ + Magnesium protoporphyrin + Orthophosphate | cytosol | 6.6.1.1 | slr1030 and slr1055 and slr1777 | -
MPOMT: S-adenosyl-L-methionine magnesium-protoporphyrin-IX O-methyltransferase | S-Adenosyl-L-methionine + Magnesium protoporphyrin → S-Adenosyl-L-homocysteine + Magnesium protoporphyrin monomethyl ester | cytosol | 2.1.1.11 | slr0525 | -
MPOMC1: magnesium-protoporphyrin-IX 13-monomethyl ester,NADPH oxygen oxidoreductase (hydroxylating) | H+ + Magnesium protoporphyrin monomethyl ester + NADPH + Oxygen → H2O + 13(1)-Hydroxy-magnesium-protoporphyrin IX 13-monomethyl ester + NADP+ | cytosol | 1.14.13.81 | sll1874 or sll1214 | -
MPOMMM: magnesium-protoporphyrin-IX 13-monomethyl ester,NADPH oxygen oxidoreductase (hydroxylating) | H+ + 13(1)-Hydroxy-magnesium-protoporphyrin IX 13-monomethyl ester + NADPH + Oxygen → 2 H2O + NADP+ + 13(1)-Oxo-magnesium-protoporphyrin IX 13-monomethyl ester | cytosol | 1.14.13.81 | sll1874 or sll1214 | -
MPOMOR: magnesium-protoporphyrin-IX 13-monomethyl ester NADPH oxygen oxidoreductase (hydroxylating) | H+ + NADPH + Oxygen + 13(1)-Oxo-magnesium-protoporphyrin IX 13-monomethyl ester → Divinylprotochlorophyllide + 2 H2O + NADP+ | cytosol | 1.14.13.81 | sll1874 or sll1214 | -
DVOCHR: divinyl protochlorophyllide a 8-vinyl-reductase | Divinylprotochlorophyllide + H+ + NADPH → NADP+ + Protochlorophyllide | cytosol | 1.3.1.75 | slr1923 | -
MPOMOR2: magnesium-protoporphyrin-IX 13-monomethyl ester,NADPH | H2O + NADP+ + 13(1)-Oxo-magnesium-protoporphyrin IX 13-monomethyl ester → Divinylprotochlorophyllide + H+ + NADPH | cytosol | - | slr0905 | -
MPOMMM2: magnesium-protoporphyrin-IX 13-monomethyl ester,NADPH | 13(1)-Hydroxy-magnesium-protoporphyrin IX 13-monomethyl ester + NADP+ → H+ + NADPH + 13(1)-Oxo-magnesium-protoporphyrin IX 13-monomethyl ester | cytosol | - | slr0905 | -
MPOMC2: magnesium-protoporphyrin-IX 13-monomethyl ester,NADPH h2o oxidoreductase (hydroxylating) | H2O + Magnesium protoporphyrin monomethyl ester + NADP+ → H+ + 13(1)-Hydroxy-magnesium-protoporphyrin IX 13-monomethyl ester + NADPH | cytosol | - | slr0905 | -
CHPHYS: chlorophyll a synthase | Chlorophyllide + H+ + Phytyl diphosphate → Chlorophyll a + Diphosphate | cytosol | 2.5.1.62 | slr0056 | -
PC20M: precorrin-2 C20-methyltransferase | S-Adenosyl-L-methionine + Precorrin 2 → S-Adenosyl-L-homocysteine + H+ + Precorrin 3A | cytosol | 2.1.1.130 | slr1879 | -
R05217(nad): Precorrin 3A + Oxygen <=> Precorrin 3B (NAD) | 2 H+ + NADH + Oxygen + Precorrin 3A → H2O + NAD+ + Precorrin 3B | cytosol | - | - | -
PC17M: precorrin-3B C17-methyltransferase | S-Adenosyl-L-methionine + Precorrin 3B → S-Adenosyl-L-homocysteine + 3 H+ + Precorrin 4 | cytosol | 2.1.1.131 | slr0969 | -
PC11M: precorrin-4 C11-methyltransferase | S-Adenosyl-L-methionine + Precorrin 4 → S-Adenosyl-L-homocysteine + H+ + Precorrin 5 | cytosol | 2.1.1.133 | slr0239 | -
PC6AR: precorrin-6A reductase | H+ + NADPH + Precorrin 6X ⇌ NADP+ + Precorrin 6Y | cytosol | 1.3.1.54 | slr0252 | -
PC6YM: precorrin-6Y C5,15-methyltransferase (decarboxylating) | 2 S-Adenosyl-L-methionine + Precorrin 6Y → 2 S-Adenosyl-L-homocysteine + CO2 + 2 H+ + Precorrin 8X | cytosol | 2.1.1.132 | sll0099 or slr1368 | -
R05224: Hydrogenobyrinate  <=> Hydrogenobyrinate a,c diamide | 2 ATP + Reduced ferredoxin + 2 L-Glutamine + H2O + Hydrogenobyrinate → 2 ADP + Oxidized ferredoxin + 2 L-Glutamate + H+ + Hydrogenobyrinate a,c diamide + Diphosphate | cytosol | - | sll1501 | -
CYRDAAT: cob(I)yrinic acid a,c-diamide adenosyltransferase | ATP + Cob(I)yrinate a,c diamide + H+ → Adenosyl cobyrinate a,c diamide + Triphosphate | cytosol | 2.5.1.17 | slr0260 | -
UPPDC2: uroporphyrinogen decarboxylase (uroporphyrinogen I) | 4 H+ + Uroporphyrinogen I → 4 CO2 + Coproporphyrinogen I | cytosol | 4.1.1.37 | slr0536 | -

Genes: slr1030, slr1055, slr1777, slr0525, sll1874, sll1214, slr1923, slr0056, slr1879, slr0969, slr0239, slr0252, sll0099, slr1368, sll1501, slr0260, slr0536, slr0905